SRR9220450.asm1 (Gibbons-Lab/2021_microbiome_course_data): Transport, Outer Membrane Porin (part 2 of 2)
Organism: an organism or community that the file does not name
282 reactions and 11 genes.
The model file names no subsystems; reactions are grouped by the subsystem or pathway that their identifiers have in BiGG, VMH, KEGG or MetaCyc, so a group may be only a fragment of its pathway.

- D-Glyceraldehyde [extracellular space] <=> D-Glyceraldehyde [periplasm]. Glyceraldehyde transport via diffusion (extracellular to periplasm), encoded by k141_75_12 or k141_76_62 or k141_96_37 or k141_9_70.
- Glycine betaine [extracellular space] <=> Glycine betaine [periplasm]. Glycine betaine transport via diffusion (extracellular to periplasm), encoded by k141_75_12 or k141_76_62 or k141_96_37 or k141_9_70.
- Glycerol 2-phosphate [extracellular space] <=> Glycerol 2-phosphate [periplasm]. Glycerol-2-phosphate transport via diffusion (extracellular to periplasm), encoded by k141_75_12 or k141_76_62 or k141_96_37 or k141_9_70.
- Glycerol 3-phosphate [extracellular space] <=> Glycerol 3-phosphate [periplasm]. Glycerol-3-phosphate transport via diffusion (extracellular to periplasm), encoded by k141_75_12 or k141_76_62 or k141_96_37 or k141_9_70.
- (R)-Glycerate [extracellular space] <=> (R)-Glycerate [periplasm]. D-glycerate transport via diffusion (extracellular to periplasm), encoded by k141_75_12 or k141_76_62 or k141_96_37 or k141_9_70.
- Glycolate [extracellular space] <=> Glycolate [periplasm]. Glycolate transport via diffusion (extracellular to periplasm), encoded by k141_75_12 or k141_76_62 or k141_96_37 or k141_9_70.
- Glycerol [extracellular space] <=> Glycerol [periplasm]. Glycerol transport via diffusion (extracellular to periplasm), encoded by k141_75_12 or k141_76_62 or k141_96_37 or k141_9_70.
- Glycine [extracellular space] <=> Glycine [periplasm]. Glycine transport via diffusion (extracellular to periplasm), encoded by k141_75_12 or k141_76_62 or k141_96_37 or k141_9_70.
- GMP [extracellular space] <=> GMP [periplasm]. GMP transport via diffusion (extracellular to periplasm), encoded by k141_75_12 or k141_76_62 or k141_96_37 or k141_9_70.
- Guanosine [extracellular space] <=> Guanosine [periplasm]. Guanosine transport via diffusion (extracellular to periplasm), encoded by k141_75_12 or k141_76_62 or k141_96_37 or k141_9_70.
- Reduced glutathione [extracellular space] <=> Reduced glutathione [periplasm]. Glutathione transport via diffusion (extracellular to periplasm), encoded by k141_75_12 or k141_76_62 or k141_96_37 or k141_9_70.
- GTP [extracellular space] <=> GTP [periplasm]. GTP transport via diffusion (extracellular to periplasm), encoded by k141_75_12 or k141_76_62 or k141_96_37 or k141_9_70.
- Hydrogen peroxide [extracellular space] <=> Hydrogen peroxide [periplasm]. Hydrogen peroxide transport via diffusion (external), encoded by k141_75_12 or k141_76_62 or k141_96_37 or k141_9_70 (can also be spontaneous).
- H2O [extracellular space] <=> H2O [periplasm]. H2O transport via diffusion (extracellular to periplasm), encoded by k141_25_58 or k141_71_5 or k141_75_12 or k141_76_62 or k141_96_37 or k141_9_70 (can also be spontaneous).
- Hydrogen sulfide [extracellular space] <=> Hydrogen sulfide [periplasm]. H2s transport via diffusion (extracellular to periplasm), encoded by k141_75_12 or k141_76_62 or k141_96_37 or k141_9_70.
- Hydrogen [extracellular space] <=> Hydrogen [periplasm]. Hydrogen transport via diffusion (extracellular to periplasm), encoded by k141_75_12 or k141_76_62 or k141_96_37 or k141_9_70 or (k141_124_33 and k141_25_43).
- 3-hydroxycinnamic acid [extracellular space] <=> 3-hydroxycinnamic acid [periplasm]. 3-hydroxycinnamic acid transport via diffusion (extracellular to periplasm), encoded by k141_75_12 or k141_76_62 or k141_96_37 or k141_9_70.
- Mercury charged 2 [extracellular space] <=> Mercury charged 2 [periplasm]. Mercury (Hg+2) transport via diffusion (extracellular to periplasm), encoded by k141_75_12 or k141_76_62 or k141_96_37 or k141_9_70.
- L-Histidine [extracellular space] <=> L-Histidine [periplasm]. L-histidine transport via diffusion (extracellular to periplasm), encoded by k141_75_12 or k141_76_62 or k141_96_37 or k141_9_70.
- L-Homoserine [extracellular space] <=> L-Homoserine [periplasm]. L-homoserine transport via diffusion (extracellular to periplasm), encoded by k141_75_12 or k141_76_62 or k141_96_37 or k141_9_70.
- 3-(3-hydroxy-phenyl)propionate [extracellular space] <=> 3-(3-hydroxy-phenyl)propionate [periplasm]. 3-(3-hydroxyphenyl)propionate transport via diffusion (extracellular to periplasm), encoded by k141_75_12 or k141_76_62 or k141_96_37 or k141_9_70.
- Hexanoate (n-C6:0) [extracellular space] <=> Hexanoate (n-C6:0) [periplasm]. Hexanoate transport via diffusion (extracellular to periplasm), encoded by k141_75_12 or k141_76_62 or k141_96_37 or k141_9_70.
- Hypoxanthine [extracellular space] <=> Hypoxanthine [periplasm]. Hypoxanthine transport via diffusion (extracellular to periplasm), encoded by k141_75_12 or k141_76_62 or k141_96_37 or k141_9_70.
- H+ [extracellular space] <=> H+ [periplasm]. Proton transport via diffusion (extracellular to periplasm), encoded by k141_75_12 or k141_76_62 or k141_96_37 or k141_9_70.
- Isocitrate [extracellular space] <=> Isocitrate [periplasm]. Citrate transport via diffusion extracellular to periplasm, encoded by k141_75_12 or k141_76_62 or k141_96_37 or k141_9_70.
- L-Idonate [extracellular space] <=> L-Idonate [periplasm]. L-idonate transport via diffusion (extracellular to periplasm), encoded by k141_75_12 or k141_76_62 or k141_96_37 or k141_9_70.
- L-Isoleucine [extracellular space] <=> L-Isoleucine [periplasm]. L-isoleucine transport via diffusion (extracellular to periplasm), encoded by k141_75_12 or k141_76_62 or k141_96_37 or k141_9_70.
- IMP [extracellular space] <=> IMP [periplasm]. IMP transport via diffusion (extracellular to periplasm), encoded by k141_75_12 or k141_76_62 or k141_96_37 or k141_9_70.
- Indole [extracellular space] <=> Indole [periplasm]. Indole transport via diffusion (extracellular to periplasm), encoded by k141_75_12 or k141_76_62 or k141_96_37 or k141_9_70.
- Myo-Inositol [extracellular space] <=> Myo-Inositol [periplasm]. Inositol transport via diffusion (extracellular to periplasm), encoded by k141_75_12 or k141_76_62 or k141_96_37 or k141_9_70.
- Isethionic acid [extracellular space] <=> Isethionic acid [periplasm]. Isethionate transport via diffusion (extracellular to periplasm), encoded by k141_75_12 or k141_76_62 or k141_96_37 or k141_9_70.
- Potassium [extracellular space] <=> Potassium [periplasm]. Potassium transport via diffusion (extracellular to periplasm), encoded by k141_75_12 or k141_76_62 or k141_96_37 or k141_9_70.
- L-alanine-D-glutamate [extracellular space] <=> L-alanine-D-glutamate [periplasm]. L-alanyl-D-glutamate transport via diffusion (extracellular to periplasm), encoded by k141_75_12 or k141_76_62 or k141_96_37 or k141_9_70.
- L-alanine-L-glutamate [extracellular space] <=> L-alanine-L-glutamate [periplasm]. L-alanyl-L-glutamate transport via diffusion (extracellular to periplasm), encoded by k141_75_12 or k141_76_62 or k141_96_37 or k141_9_70.
- Lactose [extracellular space] <=> Lactose [periplasm]. Lactose transport via diffusion (extracellular to periplasm), encoded by k141_75_12 or k141_76_62 or k141_96_37 or k141_9_70.
- L-Leucine [extracellular space] <=> L-Leucine [periplasm]. L-leucine transport via diffusion (extracellular to periplasm), encoded by k141_75_12 or k141_76_62 or k141_96_37 or k141_9_70.
- Lipoate [extracellular space] <=> Lipoate [periplasm]. Lipoate transport via diffusion (extracellular to periplasm), encoded by k141_75_12 or k141_76_62 or k141_96_37 or k141_9_70.
- L-Lysine [extracellular space] <=> L-Lysine [periplasm]. L-lysine transport via diffusion (extracellular to periplasm), encoded by k141_75_12 or k141_76_62 or k141_96_37 or k141_9_70.
- L-Lyxose [extracellular space] <=> L-Lyxose [periplasm]. L-Lyxose transport via diffusion (extracellular to periplasm), encoded by k141_75_12 or k141_76_62 or k141_96_37 or k141_9_70.
- L-Lactate [extracellular space] <=> L-Lactate [periplasm]. L-lactate transport via diffusion (extracellular to periplasm), encoded by k141_75_12 or k141_76_62 or k141_96_37 or k141_9_70.
- D-Malate [extracellular space] <=> D-Malate [periplasm]. D-Malate transport via diffusion (extracellular to periplasm), encoded by k141_75_12 or k141_76_62 or k141_96_37 or k141_9_70.
- L-Malate [extracellular space] <=> L-Malate [periplasm]. Malate transport via diffusion (extracellular to periplasm), encoded by k141_75_12 or k141_76_62 or k141_96_37 or k141_9_70.
- D-Mannose 6-phosphate [extracellular space] <=> D-Mannose 6-phosphate [periplasm]. Mannose 6-phosphate transport via diffusion (extracellular to periplasm), encoded by k141_75_12 or k141_76_62 or k141_96_37 or k141_9_70.
- 2(alpha-D-Mannosyl)-D-glycerate [extracellular space] <=> 2(alpha-D-Mannosyl)-D-glycerate [periplasm]. 2-O-alpha-mannosyl-D-glycerate transport via diffusion (extracellular to periplasm), encoded by k141_75_12 or k141_76_62 or k141_96_37 or k141_9_70.
- D-Mannose [extracellular space] <=> D-Mannose [periplasm]. D-mannose transport via diffusion (extracellular to periplasm), encoded by k141_75_12 or k141_76_62 or k141_96_37 or k141_9_70.
- Melibiose [extracellular space] <=> Melibiose [periplasm]. Melibiose transport via diffusion (extracellular to periplasm), encoded by k141_75_12 or k141_76_62 or k141_96_37 or k141_9_70.
- Methanol [extracellular space] <=> Methanol [periplasm]. Methanol transport via diffusion (extracellular to periplasm), encoded by k141_75_12 or k141_76_62 or k141_96_37 or k141_9_70 (can also be spontaneous).
- D-Methionine [extracellular space] <=> D-Methionine [periplasm]. D-methionine transport via diffusion (extracellular to periplasm), encoded by k141_75_12 or k141_76_62 or k141_96_37 or k141_9_70.
- L-Methionine Sulfoxide [extracellular space] <=> L-Methionine Sulfoxide [periplasm]. L-methionine S-oxide diffusion (extracellular), encoded by k141_75_12 or k141_76_62 or k141_96_37 or k141_9_70.
- L-methionine-R-sulfoxide [extracellular space] <=> L-methionine-R-sulfoxide [periplasm]. L-methionine R-oxide diffusion (extracellular), encoded by k141_75_12 or k141_76_62 or k141_96_37 or k141_9_70.
- L-Methionine [extracellular space] <=> L-Methionine [periplasm]. L-methionine transport via diffusion (extracellular to periplasm), encoded by k141_75_12 or k141_76_62 or k141_96_37 or k141_9_70.
- Magnesium [extracellular space] <=> Magnesium [periplasm]. Magnesium (Mg+2) transport via diffusion (extracellular to periplasm), encoded by k141_75_12 or k141_76_62 or k141_96_37 or k141_9_70.
- S-Methyl-L-methionine [extracellular space] <=> S-Methyl-L-methionine [periplasm]. S-methyl-L-methionine transport via diffusion (extracellular to periplasm), encoded by k141_75_12 or k141_76_62 or k141_96_37 or k141_9_70.
- D-Mannitol [extracellular space] <=> D-Mannitol [periplasm]. Mannitol transport via diffusion (extracellular to periplasm), encoded by k141_75_12 or k141_76_62 or k141_96_37 or k141_9_70.
- Manganese [extracellular space] <=> Manganese [periplasm]. Manganese (Mn+2) transport via diffusion (extracellular to periplasm), encoded by k141_75_12 or k141_76_62 or k141_96_37 or k141_9_70.
- Molybdate [extracellular space] <=> Molybdate [periplasm]. Molybdate transport via diffusion (extracellular to periplasm), encoded by k141_75_12 or k141_76_62 or k141_96_37 or k141_9_70.
- Methanesulfonate [extracellular space] <=> Methanesulfonate [periplasm]. Methanesulfonate transport via diffusion (extracellular to periplasm), encoded by k141_75_12 or k141_76_62 or k141_96_37 or k141_9_70.
- Nitrous oxide [extracellular space] <=> Nitrous oxide [periplasm]. Nitrious oxide transport via diffusion (extracellular to periplasm), encoded by k141_75_12 or k141_76_62 or k141_96_37 or k141_9_70.
- Nicotinate [extracellular space] <=> Nicotinate [periplasm]. Nicotinic acid transport via diffusion (extracellular to periplasm), encoded by k141_75_12 or k141_76_62 or k141_96_37 or k141_9_70.
- Sodium [extracellular space] <=> Sodium [periplasm]. Sodium transport via diffusion (extracellular to periplasm), encoded by k141_75_12 or k141_76_62 or k141_96_37 or k141_9_70.
- Ammonium [extracellular space] <=> Ammonium [periplasm]. Ammonia transport via diffusion (extracellular to periplasm), encoded by k141_75_12 or k141_76_62 or k141_96_37 or k141_9_70 (can also be spontaneous).
- Nickel [extracellular space] <=> Nickel [periplasm]. Nickel transport via diffusion (extracellular to periplasm), encoded by k141_75_12 or k141_76_62 or k141_96_37 or k141_9_70.
- NMN [extracellular space] <=> NMN [periplasm]. NMN transport via diffusion (extracellular to periplasm), encoded by k141_75_12 or k141_76_62 or k141_96_37 or k141_9_70.
- Nitrite [extracellular space] <=> Nitrite [periplasm]. Nitrite transport via diffusion (extracellular to periplasm), encoded by k141_75_12 or k141_76_62 or k141_96_37 or k141_9_70.
- Nitrate [extracellular space] <=> Nitrate [periplasm]. Nitrate transport via diffusion (extracellular to periplasm), encoded by k141_75_12 or k141_76_62 or k141_96_37 or k141_9_70.
- Nitric oxide [extracellular space] <=> Nitric oxide [periplasm]. Nitric oxide transport via diffusion (extracellular to periplasm), encoded by k141_75_12 or k141_76_62 or k141_96_37 or k141_9_70.
- Superoxide anion [extracellular space] <=> Superoxide anion [periplasm]. Superoxide anion transport via diffusion (extracellular to periplasm), encoded by k141_75_12 or k141_76_62 or k141_96_37 or k141_9_70.
- O2 [extracellular space] <=> O2 [periplasm]. Oxygen transport via diffusion (extracellular to periplasm), encoded by k141_75_12 or k141_76_62 or k141_96_37 or k141_9_70 (can also be spontaneous).
- Oxaloacetate [extracellular space] <=> Oxaloacetate [periplasm]. Oxaloacetate transport via diffusion extracellular to periplasm (EC 5.3.2.2), encoded by k141_75_12 or k141_76_62 or k141_96_37 or k141_9_70.
- Octanoate (n-C8:0) [extracellular space] <=> Octanoate (n-C8:0) [periplasm]. Octanoate transport via diffusion (extracellular to periplasm), encoded by k141_75_12 or k141_76_62 or k141_96_37 or k141_9_70.
- Ornithine [extracellular space] <=> Ornithine [periplasm]. Ornithine transport via diffusion (extracellular to periplasm), encoded by k141_75_12 or k141_76_62 or k141_96_37 or k141_9_70.
- Orotate [extracellular space] <=> Orotate [periplasm]. Orotate transport via diffusion (extracellular to periplasm), encoded by k141_75_12 or k141_76_62 or k141_96_37 or k141_9_70.
- Phenylacetaldehyde [extracellular space] <=> Phenylacetaldehyde [periplasm]. Phenethylacetaldehyde transport via diffusion (extracellular to periplasm), encoded by k141_75_12 or k141_76_62 or k141_96_37 or k141_9_70.
- Phenethylamine [extracellular space] <=> Phenethylamine [periplasm]. Phenethylamine transport via diffusion (extracellular to periplasm), encoded by k141_75_12 or k141_76_62 or k141_96_37 or k141_9_70.
- Phosphoenolpyruvate [extracellular space] <=> Phosphoenolpyruvate [periplasm]. Phosphoenolpyruvate transport via diffusion extracellular to periplasm, encoded by k141_75_12 or k141_76_62 or k141_96_37 or k141_9_70.
- L-Phenylalanine [extracellular space] <=> L-Phenylalanine [periplasm]. L-phenylalanine transport via diffusion (extracellular to periplasm), encoded by k141_75_12 or k141_76_62 or k141_96_37 or k141_9_70.
- Phosphate [extracellular space] <=> Phosphate [periplasm]. Phosphate transport via diffusion (extracellular to periplasm), encoded by k141_75_12 or k141_76_62 or k141_96_37 or k141_9_70.
- (R)-Pantothenate [extracellular space] <=> (R)-Pantothenate [periplasm]. Pantothenate transport via diffusion (extracellular to periplasm), encoded by k141_75_12 or k141_76_62 or k141_96_37 or k141_9_70.
- Propanal [extracellular space] <=> Propanal [periplasm]. Propanal transport via diffusion (extracellular to periplasm), encoded by k141_75_12 or k141_76_62 or k141_96_37 or k141_9_70.
- Propionate (n-C3:0) [extracellular space] <=> Propionate (n-C3:0) [periplasm]. Propionate transport via diffusion, encoded by k141_75_12 or k141_76_62 or k141_96_37 or k141_9_70.
- Phenylpropanoate [extracellular space] <=> Phenylpropanoate [periplasm]. 3-phenylpropionate transport via diffusion (extracellular to periplasm), encoded by k141_75_12 or k141_76_62 or k141_96_37 or k141_9_70.
- Phosphonate [extracellular space] <=> Phosphonate [periplasm]. Phosphonate transport via diffusion (extracellular to periplasm), encoded by k141_75_12 or k141_76_62 or k141_96_37 or k141_9_70.
- L-Prolinylglycine [extracellular space] <=> L-Prolinylglycine [periplasm]. L-Prolinylglycine transport via diffusion (extracellular to periplasm), encoded by k141_75_12 or k141_76_62 or k141_96_37 or k141_9_70.
- L-Proline [extracellular space] <=> L-Proline [periplasm]. L-proline transport via diffusion (extracellular to periplasm), encoded by k141_75_12 or k141_76_62 or k141_96_37 or k141_9_70.
- O-Phospho-L-serine [extracellular space] <=> O-Phospho-L-serine [periplasm]. Phospho-L-serine transport via diffusion (extracellular to periplasm), encoded by k141_75_12 or k141_76_62 or k141_96_37 or k141_9_70.
- Pseudouridine [extracellular space] <=> Pseudouridine [periplasm]. Pseudouridine transport via diffusion (extracellular to periplasm), encoded by k141_75_12 or k141_76_62 or k141_96_37 or k141_9_70.
- Putrescine [extracellular space] <=> Putrescine [periplasm]. Putrescine transport via diffusion (extracellular to periplasm), encoded by k141_75_12 or k141_76_62 or k141_96_37 or k141_9_70.
- Pyridoxamine [extracellular space] <=> Pyridoxamine [periplasm]. Pyridoxamine transport via diffusion (extracellular), encoded by k141_75_12 or k141_76_62 or k141_96_37 or k141_9_70.
- Pyridoxine [extracellular space] <=> Pyridoxine [periplasm]. Pyridoxine transport via diffusion (extracellular), encoded by k141_75_12 or k141_76_62 or k141_96_37 or k141_9_70.
- Pyridoxal [extracellular space] <=> Pyridoxal [periplasm]. Pyridoxal transport via diffusion (extracellular), encoded by k141_75_12 or k141_76_62 or k141_96_37 or k141_9_70.
- Pyruvate [extracellular space] <=> Pyruvate [periplasm]. Pyruvate transport via diffusion (extracellular to periplasm), encoded by k141_75_12 or k141_76_62 or k141_96_37 or k141_9_70.
- Quinate [extracellular space] <=> Quinate [periplasm]. Quinate transport via diffusion (extracellular to periplasm), encoded by k141_75_12 or k141_76_62 or k141_96_37 or k141_9_70.
- Alpha-D-Ribose 5-phosphate [extracellular space] <=> Alpha-D-Ribose 5-phosphate [periplasm]. Ribose 5-phosphate transport via diffusion (extracellular to periplasm), encoded by k141_75_12 or k141_76_62 or k141_96_37 or k141_9_70.
- Raffinose [extracellular space] <=> Raffinose [periplasm]. Raffinose transport transport via diffusion extracellular to periplasm, encoded by k141_75_12 or k141_76_62 or k141_96_37 or k141_9_70.
- D-Ribose [extracellular space] <=> D-Ribose [periplasm]. Ribose transport via diffusion (extracellular to periplasm), encoded by k141_75_12 or k141_76_62 or k141_96_37 or k141_9_70.
- L-Rhamnose [extracellular space] <=> L-Rhamnose [periplasm]. L-rhamnose transport via diffusion (extracellular to periplasm), encoded by k141_75_12 or k141_76_62 or k141_96_37 or k141_9_70.
- D-Sorbitol [extracellular space] <=> D-Sorbitol [periplasm]. D-sorbitol transport via diffusion (extracellular to periplasm), encoded by k141_75_12 or k141_76_62 or k141_96_37 or k141_9_70.
- Selenate [extracellular space] <=> Selenate [periplasm]. Selenate transport via diffusion (extracellular to periplasm), encoded by k141_75_12 or k141_76_62 or k141_96_37 or k141_9_70.
- L-Serine [extracellular space] <=> L-Serine [periplasm]. L-serine transport via diffusion (extracellular to periplasm), encoded by k141_75_12 or k141_76_62 or k141_96_37 or k141_9_70.
- Shikimate [extracellular space] <=> Shikimate [periplasm]. Shikimate transport via diffusion (extracellular to periplasm), encoded by k141_75_12 or k141_76_62 or k141_96_37 or k141_9_70.
- Selenite [extracellular space] <=> Selenite [periplasm]. Selenite transport via diffusion (extracellular to periplasm), encoded by k141_75_12 or k141_76_62 or k141_96_37 or k141_9_70.
- Sulfite [extracellular space] <=> Sulfite [periplasm]. Sulfite transport via diffusion (extracellular to periplasm), encoded by k141_75_12 or k141_76_62 or k141_96_37 or k141_9_70.
- Sulfate [extracellular space] <=> Sulfate [periplasm]. Sulfate transport via diffusion (extracellular to periplasm), encoded by k141_75_12 or k141_76_62 or k141_96_37 or k141_9_70.
- Spermidine [extracellular space] <=> Spermidine [periplasm]. Spermidine transport via diffusion (extracellular to periplasm), encoded by k141_75_12 or k141_76_62 or k141_96_37 or k141_9_70.
- Succinate [extracellular space] <=> Succinate [periplasm]. Succinate transport via diffusion (extracellular to periplasm), encoded by k141_75_12 or k141_76_62 or k141_96_37 or k141_9_70.
- Sucrose [extracellular space] <=> Sucrose [periplasm]. Sucrose transport transport via diffusion (extracellular to periplasm), encoded by k141_75_12 or k141_76_62 or k141_96_37 or k141_9_70.
- Sucrose [periplasm] => Sucrose [cytosol]. Sucrose transport via permease, encoded by k141_124_97.
- Sulfoacetate [extracellular space] <=> Sulfoacetate [periplasm]. Sulfoaceate transport via diffusion (extracellular to periplasm), encoded by k141_75_12 or k141_76_62 or k141_96_37 or k141_9_70.
- D-Tagatose [extracellular space] <=> D-Tagatose [periplasm]. D Tagatose transport via diffusion extracellular to periplasm, encoded by k141_75_12 or k141_76_62 or k141_96_37 or k141_9_70.
- D-tartrate [extracellular space] <=> D-tartrate [periplasm]. D-tartrate transport via diffusion (extracellular to periplasm), encoded by k141_75_12 or k141_76_62 or k141_96_37 or k141_9_70.
- L-tartrate [extracellular space] <=> L-tartrate [periplasm]. Tartrate transport via diffusion (extracellular to periplasm), encoded by k141_75_12 or k141_76_62 or k141_96_37 or k141_9_70.
- Taurine [extracellular space] <=> Taurine [periplasm]. Taurine transport via diffusion (extracellular to periplasm), encoded by k141_75_12 or k141_76_62 or k141_96_37 or k141_9_70.
- Thiocyanate [extracellular space] <=> Thiocyanate [periplasm]. Thiocyanate transport via diffusion (extracellular to periplasm), encoded by k141_75_12 or k141_76_62 or k141_96_37 or k141_9_70.
- Tetrathionate [extracellular space] <=> Tetrathionate [periplasm]. Tetrathionate transport via diffusion extracellular to periplasm, encoded by k141_75_12 or k141_76_62 or k141_96_37 or k141_9_70.
- Thymidine [extracellular space] <=> Thymidine [periplasm]. Thymidine transport via diffusion (extracellular to periplasm), encoded by k141_75_12 or k141_76_62 or k141_96_37 or k141_9_70.
- Thiamin [extracellular space] <=> Thiamin [periplasm]. Thiamine transport via diffusion (extracellular to periplasm), encoded by k141_75_12 or k141_76_62 or k141_96_37 or k141_9_70.
- L-Threonine O-3-phosphate [extracellular space] <=> L-Threonine O-3-phosphate [periplasm]. Phospho-L-threonine transport via diffusion (extracellular to periplasm), encoded by k141_75_12 or k141_76_62 or k141_96_37 or k141_9_70.
- L-Threonine [extracellular space] <=> L-Threonine [periplasm]. L-threonine transport via diffusion (extracellular to periplasm), encoded by k141_75_12 or k141_76_62 or k141_96_37 or k141_9_70.
- Thymine [extracellular space] <=> Thymine [periplasm]. Thymine transport via diffusion (extracellular to periplasm), encoded by k141_75_12 or k141_76_62 or k141_96_37 or k141_9_70.
- Trimethylamine N-oxide [extracellular space] <=> Trimethylamine N-oxide [periplasm]. Trimethylamine N-oxide transport via diffusion (extracellular to periplasm), encoded by k141_75_12 or k141_76_62 or k141_96_37 or k141_9_70.
- Trimethylamine [extracellular space] <=> Trimethylamine [periplasm]. Trimethylamine transport via diffusion (extracellular to periplasm), encoded by k141_75_12 or k141_76_62 or k141_96_37 or k141_9_70.
- Trehalose [extracellular space] <=> Trehalose [periplasm]. Trehalose transport via diffusion (extracellular to periplasm), encoded by k141_75_12 or k141_76_62 or k141_96_37 or k141_9_70.
- L-Tryptophan [extracellular space] <=> L-Tryptophan [periplasm]. L-tryptophan transport via diffusion (extracellular to periplasm), encoded by k141_75_12 or k141_76_62 or k141_96_37 or k141_9_70.
- Thiosulfate [extracellular space] <=> Thiosulfate [periplasm]. Thiosulfate transport via diffusion (extracellular to periplasm), encoded by k141_75_12 or k141_76_62 or k141_96_37 or k141_9_70.
- Tetracycline [extracellular space] <=> Tetracycline [periplasm]. Tetracycline transport via diffusion (extracellular to periplasm), encoded by k141_75_12 or k141_76_62 or k141_96_37 or k141_9_70.
- Tyramine [extracellular space] <=> Tyramine [periplasm]. Tyramine transport via diffusion (extracellular to periplasm), encoded by k141_75_12 or k141_76_62 or k141_96_37 or k141_9_70.
- Phosphotyrosine [extracellular space] <=> Phosphotyrosine [periplasm]. Phopho-L-tyrosine transport via diffusion (extracellular to periplasm), encoded by k141_75_12 or k141_76_62 or k141_96_37 or k141_9_70.
- L-Tyrosine [extracellular space] <=> L-Tyrosine [periplasm]. L-tyrosine transport via diffusion (extracellular to periplasm), encoded by k141_75_12 or k141_76_62 or k141_96_37 or k141_9_70.
- UDP-N-acetyl-D-glucosamine [extracellular space] <=> UDP-N-acetyl-D-glucosamine [periplasm]. UDP-N-acetyl-D-glucosamine transport via diffusion (extracellular to periplasm), encoded by k141_75_12 or k141_76_62 or k141_96_37 or k141_9_70.
- UDP-N-acetyl-D-galactosamine [extracellular space] <=> UDP-N-acetyl-D-galactosamine [periplasm]. UDP-N-acetyl-D-galactosamine transport via diffusion (extracellular to periplasm), encoded by k141_75_12 or k141_76_62 or k141_96_37 or k141_9_70.
- UDPgalactose [extracellular space] <=> UDPgalactose [periplasm]. UDPgalactose transport via diffusion (extracellular to periplasm), encoded by k141_75_12 or k141_76_62 or k141_96_37 or k141_9_70.
- UDP-D-glucuronate [extracellular space] <=> UDP-D-glucuronate [periplasm]. UDP-D-glucuronate transport via diffusion (extracellular to periplasm), encoded by k141_75_12 or k141_76_62 or k141_96_37 or k141_9_70.
- UDPglucose [extracellular space] <=> UDPglucose [periplasm]. UDPglucose transport via diffusion (extracellular to periplasm), encoded by k141_75_12 or k141_76_62 or k141_96_37 or k141_9_70.
- UMP [extracellular space] <=> UMP [periplasm]. UMP transport via diffusion (extracellular to periplasm), encoded by k141_75_12 or k141_76_62 or k141_96_37 or k141_9_70.
- Urate [extracellular space] <=> Urate [periplasm]. Uric acid transport, encoded by k141_75_12 or k141_76_62 or k141_96_37 or k141_9_70.
- Uracil [extracellular space] <=> Uracil [periplasm]. Uracil transport via diffusion (extracellular to periplasm), encoded by k141_75_12 or k141_76_62 or k141_96_37 or k141_9_70.
- Urea [extracellular space] <=> Urea [periplasm]. Urea transport via diffusion (extracellular to periplasm), encoded by k141_75_12 or k141_76_62 or k141_96_37 or k141_9_70.
- L-Valine [extracellular space] <=> L-Valine [periplasm]. L-valine transport via diffusion (extracellular to periplasm), encoded by k141_75_12 or k141_76_62 or k141_96_37 or k141_9_70.
- Xanthine [extracellular space] <=> Xanthine [periplasm]. Xanthine transport via diffusion (extracellular to periplasm), encoded by k141_75_12 or k141_76_62 or k141_96_37 or k141_9_70.
- Xanthosine 5'-phosphate [extracellular space] <=> Xanthosine 5'-phosphate [periplasm]. XMP transport via diffusion (extracellular to periplasm), encoded by k141_75_12 or k141_76_62 or k141_96_37 or k141_9_70.
- Xanthosine [extracellular space] <=> Xanthosine [periplasm]. Xanthosine transport via diffusion (extracellular to periplasm), encoded by k141_75_12 or k141_76_62 or k141_96_37 or k141_9_70.
- L-Xylulose [extracellular space] <=> L-Xylulose [periplasm]. L-xylulose transport via diffusion (extracellular to periplasm), encoded by k141_75_12 or k141_76_62 or k141_96_37 or k141_9_70.
- D-Xylose [extracellular space] <=> D-Xylose [periplasm]. D-xylose transport via diffusion (extracellular to periplasm), encoded by k141_75_12 or k141_76_62 or k141_96_37 or k141_9_70.
- Zinc [extracellular space] <=> Zinc [periplasm]. Zinc (Zn+2) transport via diffusion (extracellular to periplasm), encoded by k141_75_12 or k141_76_62 or k141_96_37 or k141_9_70.